Fatty acid elongation in Yarrowia lipolytica
Subsystem of Genome-scale model of Yarrowia lipolytica W29 (yhong075-sketch/iyali26_gem), a genome-scale metabolic model of Yarrowia lipolytica. It holds 34 reactions and 6 genes.

1. fatty-acid--CoA ligase (decanoate), EC 6.2.1.3, 6.2.1.2
   CoA + ATP + decanoate => decanoyl-CoA + AMP + diphosphate  (peroxisome)
   Genes: YALI1_E19172g [YALI1E19172g]
   Rhea 33627, 33628; MetaNetX MNXR190996

2. fatty-acid--CoA ligase (dodecanoate)
   CoA + ATP + laurate => lauroyl-CoA + AMP + diphosphate  (peroxisome)
   Genes: YALI1_E19172g [YALI1E19172g]

3. fatty-acid--CoA ligase (hexadecanoate), EC 6.2.1.3
   CoA + ATP + palmitate => palmitoyl-CoA + AMP + diphosphate  (peroxisome)
   Genes: YALI1_E19172g [YALI1E19172g]
   Rhea 30751, 30752; KEGG R01280; MetaNetX MNXR191008

4. fatty-acid--CoA ligase (octanoate), EC 6.2.1.3, 6.2.1.2, 6.2.1.1
   CoA + ATP + octanoate => octanoyl-CoA + AMP + diphosphate  (peroxisome)
   Genes: YALI1_E19172g [YALI1E19172g]
   Rhea 33631, 33632; MetaNetX MNXR191037

5. fatty-acid--CoA ligase (tetradecanoate), EC 6.2.1.3, 6.2.1.-
   CoA + ATP + myristate => myristoyl-CoA + AMP + diphosphate  (peroxisome)
   Genes: YALI1_E19172g [YALI1E19172g]
   Rhea 33619, 33620; MetaNetX MNXR191004

6. elongase I (3-oxotetradecanoyl-CoA), EC 2.3.1.199, 2.3.1.-
   lauroyl-CoA + malonyl-CoA => CoA + CO2 + 3-oxotetradecanoyl-CoA  (endosomal membrane)
   Genes: YALI1_B26350g [YALI1B26350g]
   Rhea 60140, 60141; MetaNetX MNXR122920

7. B-ketoacyl-CoA reductase ((S)-3-hydroxytetradecanoyl-CoA), EC 1.1.1.330
   H+_p+1 + 3-oxotetradecanoyl-CoA + NADPH => NADP(+)_C21H28N7O17P3 + (S)-3-hydroxytetradecanoyl-CoA  (endosomal membrane)
   Genes: COBRAProtein882 [YALI1A06453g]

8. B-hydroxyacyl-CoA dehydratase (trans-tetradec-2-enoyl-CoA), EC 4.2.1.74, 4.2.1.134
   (S)-3-hydroxytetradecanoyl-CoA <=> H2O + trans-tetradec-2-enoyl-CoA + 4 H+_p+1  (endosomal membrane)
   Genes: YALI1_F15781g [YALI1F15781g]
   MetaNetX MNXR163119

9. trans-2-enoyl-CoA reductase (n-C14:0CoA), EC 1.3.1.93
   5 H+_p+1 + NADPH + trans-tetradec-2-enoyl-CoA => myristoyl-CoA + NADP(+)_C21H28N7O17P3  (endosomal membrane)
   Genes: YALI1_A05116g [YALI1A05116g]

10. elongase I (3-oxopalmitoyl-CoA), EC 2.3.1.199, 2.3.1.-
   malonyl-CoA + myristoyl-CoA => 4 H+_p+1 + CoA + CO2 + 3-oxopalmitoyl-CoA  (endosomal membrane)
   Genes: YALI1_B26350g [YALI1B26350g]

11. B-ketoacyl-CoA reductase ((S)-3-hydroxypalmitoyl-CoA), EC 1.1.1.330
   5 H+_p+1 + 3-oxopalmitoyl-CoA + NADPH => NADP(+)_C21H28N7O17P3 + (S)-3-hydroxypalmitoyl-CoA  (endosomal membrane)
   Genes: COBRAProtein882 [YALI1A06453g]

12. B-hydroxyacyl-CoA dehydratase (trans-hexadec-2-enoyl-CoA), EC 4.2.1.74, 4.2.1.134
   (S)-3-hydroxypalmitoyl-CoA <=> H2O + trans-hexadec-2-enoyl-CoA  (endosomal membrane)
   Genes: YALI1_F15781g [YALI1F15781g]

13. trans-2-enoyl-CoA reductase (n-C16:0CoA), EC 1.3.1.93
   H+_p+1 + NADPH + trans-hexadec-2-enoyl-CoA => palmitoyl-CoA + NADP(+)_C21H28N7O17P3  (endosomal membrane)
   Genes: YALI1_A05116g [YALI1A05116g]

14. elongase II (3-oxooctadecanoyl-CoA), EC 2.3.1.199, 2.3.1.-
   malonyl-CoA + palmitoyl-CoA => CoA + CO2 + 3-oxooctadecanoyl-CoA  (endosomal membrane)
   Genes: YALI1_B26350g [YALI1B26350g]
   Rhea 35315, 35316; KEGG R07758; MetaNetX MNXR190458

15. B-ketoacyl-CoA reductase (3-hydroxyoctadecanoyl-CoA), EC 1.1.1.330
   H+_p+1 + 3-oxooctadecanoyl-CoA + NADPH => NADP(+)_C21H28N7O17P3 + 3-hydroxyoctadecanoyl-CoA  (endosomal membrane)
   Genes: COBRAProtein882 [YALI1A06453g]
   Rhea 35299, 35300; KEGG R07759; MetaNetX MNXR198511

16. B-hydroxyacyl-CoA dehydratase (trans-octadec-2-enoyl-CoA), EC 4.2.1.74, 4.2.1.134
   3-hydroxyoctadecanoyl-CoA <=> H2O + trans-octadec-2-enoyl-CoA  (endosomal membrane)
   Genes: YALI1_F15781g [YALI1F15781g]
   Rhea 35347, 35348; KEGG R07760; MetaNetX MNXR198513

17. trans-2-enoyl-CoA reductase (n-C18:0CoA), EC 1.3.1.93
   H+_p+1 + NADPH + trans-octadec-2-enoyl-CoA => stearoyl-CoA + NADP(+)_C21H28N7O17P3  (endosomal membrane)
   Genes: YALI1_A05116g [YALI1A05116g]

18. elongase II or III (3-oxoicosanoyl-CoA), EC 2.3.1.199, 2.3.1.-
   malonyl-CoA + stearoyl-CoA => CoA + CO2 + 3-oxoicosanoyl-CoA  (endosomal membrane)
   Genes: YALI1_B26350g [YALI1B26350g]

19. B-ketoacyl-CoA reductase (3-hydroxyicosanoyl-CoA), EC 1.1.1.330
   H+_p+1 + 3-oxoicosanoyl-CoA + NADPH => NADP(+)_C21H28N7O17P3 + 3-hydroxyicosanoyl-CoA  (endosomal membrane)
   Genes: COBRAProtein882 [YALI1A06453g]

20. B-hydroxyacyl-CoA dehydratase (trans-icos-2-enoyl-CoA), EC 4.2.1.74, 4.2.1.134
   3-hydroxyicosanoyl-CoA <=> H2O + trans-icos-2-enoyl-CoA  (endosomal membrane)
   Genes: YALI1_F15781g [YALI1F15781g]

21. trans-2-enoyl-CoA reductase (n-C20:0CoA), EC 1.3.1.93
   H+_p+1 + NADPH + trans-icos-2-enoyl-CoA => icosanoyl-CoA + NADP(+)_C21H28N7O17P3  (endosomal membrane)
   Genes: YALI1_A05116g [YALI1A05116g]

22. elongase II or III (3-oxodocosanoyl-CoA), EC 2.3.1.199, 2.3.1.-
   H+_p+1 + malonyl-CoA + icosanoyl-CoA => CoA + CO2 + 3-oxodocosanoyl-CoA  (endosomal membrane)
   Genes: YALI1_B26350g [YALI1B26350g]
   Rhea 35327, 35328; MetaNetX MNXR188750

23. B-ketoacyl-CoA reductase (3-hydroxydocosanoyl-CoA), EC 1.1.1.330
   H+_p+1 + 3-oxodocosanoyl-CoA + NADPH => NADP(+)_C21H28N7O17P3 + 3-hydroxydocosanoyl-CoA  (endosomal membrane)
   Genes: COBRAProtein882 [YALI1A06453g]
   MetaNetX MNXR153981

24. B-hydroxyacyl-CoA dehydratase (trans-docos-2-enoyl-CoA), EC 4.2.1.74, 4.2.1.134
   3-hydroxydocosanoyl-CoA <=> H2O + trans-docos-2-enoyl-CoA  (endosomal membrane)
   Genes: YALI1_F15781g [YALI1F15781g]

25. trans-2-enoyl-CoA reductase (n-C22:0CoA), EC 1.3.1.93
   H+_p+1 + NADPH + trans-docos-2-enoyl-CoA => docosanoyl-CoA + NADP(+)_C21H28N7O17P3  (endosomal membrane)
   Genes: YALI1_A05116g [YALI1A05116g]
   MetaNetX MNXR156042

26. elongase II or III (3-oxotetracosanoyl-CoA), EC 2.3.1.199, 2.3.1.-
   malonyl-CoA + docosanoyl-CoA => CoA + CO2 + 3-oxotetracosanoyl-CoA  (endosomal membrane)
   Genes: YALI1_B26350g [YALI1B26350g]
   Rhea 36507, 36508; MetaNetX MNXR146266

27. B-ketoacyl-CoA reductase (3-hydroxytetracosanoyl-CoA), EC 1.1.1.330
   H+_p+1 + 3-oxotetracosanoyl-CoA + NADPH => NADP(+)_C21H28N7O17P3 + 3-hydroxytetracosanoyl-CoA  (endosomal membrane)
   Genes: COBRAProtein882 [YALI1A06453g]
   MetaNetX MNXR153982

28. B-hydroxyacyl-CoA dehydratase (trans-tetracos-2-enoyl-CoA), EC 4.2.1.74, 4.2.1.134
   3-hydroxytetracosanoyl-CoA <=> H2O + trans-tetracos-2-enoyl-CoA  (endosomal membrane)
   Genes: YALI1_F15781g [YALI1F15781g]

29. trans-2-enoyl-CoA reductase (n-C24:0CoA), EC 1.3.1.93
   H+_p+1 + NADPH + trans-tetracos-2-enoyl-CoA => tetracosanoyl-CoA + NADP(+)_C21H28N7O17P3  (endosomal membrane)
   Genes: YALI1_A05116g [YALI1A05116g]
   Rhea 39203, 39204; MetaNetX MNXR103461

30. elongase III (3-oxohexacosanoyl-CoA), EC 2.3.1.199, 2.3.1.-
   malonyl-CoA + tetracosanoyl-CoA => CoA + CO2 + 3-oxohexacosanoyl-CoA  (endosomal membrane)
   Genes: YALI1_B26350g [YALI1B26350g]
   Rhea 36515, 36516; MetaNetX MNXR189283

31. B-ketoacyl-CoA reductase ((S)-3-hydroxyhexacosanoyl-CoA), EC 1.1.1.330
   H+_p+1 + 3-oxohexacosanoyl-CoA + NADPH => NADP(+)_C21H28N7O17P3 + (S)-3-hydroxyhexacosanoyl-CoA  (endosomal membrane)
   Genes: COBRAProtein882 [YALI1A06453g]
   Rhea 39207, 39208; MetaNetX MNXR189285

32. B-hydroxyacyl-CoA dehydratase (trans-hexacos-2-enoyl-CoA), EC 4.2.1.74, 4.2.1.134
   (S)-3-hydroxyhexacosanoyl-CoA <=> H2O + trans-hexacos-2-enoyl-CoA  (endosomal membrane)
   Genes: YALI1_F15781g [YALI1F15781g]
   MetaNetX MNXR153429

33. trans-2-enoyl-CoA reductase (n-C26:0CoA), EC 1.3.1.93
   H+_p+1 + NADPH + trans-hexacos-2-enoyl-CoA => NADP(+)_C21H28N7O17P3 + hexacosanoyl-CoA  (endosomal membrane)
   Genes: YALI1_A05116g [YALI1A05116g]

34. oleoyl-CoA desaturase (n-C18:1CoA - n-C18:2CoA), ER membrane, EC 1.14.19.1
   oleoyl-CoA + oxygen + NADH => 2 H2O + NAD + linoleoyl-CoA  (endosomal membrane)
   Genes: YALI1_C07638g [YALI1C07638g]
   MetaNetX MNXR131588

Genes: YALI1_E19172g, YALI1_B26350g, COBRAProtein882, YALI1_F15781g, YALI1_A05116g, YALI1_C07638g